Pathway: Sulfur cycle - Pseudoduganella flava
KEGG pathway mfla01320
Organism: Pseudoduganella flava (Prokaryotes > Bacteria > Betaproteobacteria > Pseudoduganella)
Genes are placed on KEGG's reference pathway by orthology. The organism may not use every step.
Class: Pathway map

Assimilatory sulfate reduction, sulfate => H2S (module M00176, partly present):
(1) Sulfate => Adenylyl sulfate. ATP + Sulfate <=> Diphosphate + Adenylyl sulfate (R00529, EC 2.7.7.4). Catalysed by sulfate adenylyltransferase subunit 1: GO485_24185; sulfate adenylyltransferase subunit 2: cysD (GO485_24190).
(2) Adenylyl sulfate => 3'-Phosphoadenylyl sulfate. Reaction R00509. No gene is listed for this step.
(3) 3'-Phosphoadenylyl sulfate => Sulfite. Thioredoxin + 3'-Phosphoadenylyl sulfate <=> Thioredoxin disulfide + Sulfite + Adenosine 3',5'-bisphosphate (R02021, EC 1.8.4.8). Catalysed by phosphoadenosine phosphosulfate reductase: GO485_24195.
(4) Sulfite => Hydrogen sulfide. Hydrogen sulfide + 3 NADP+ + 3 H2O <=> Sulfite + 3 NADPH + 3 H+ (R00858, EC 1.8.1.2). Catalysed by sulfite reductase (NADPH) flavoprotein alpha-component: GO485_02555, GO485_08670; sulfite reductase (NADPH) hemoprotein beta-component: GO485_24205.

Further reactions:
  Thiosulfate => Sulfate. Thiosulfate + 5 H2O + 8 Ferricytochrome c <=> 2 Sulfate + 8 Ferrocytochrome c + 10 H+ (R10151). Catalysed by L-cysteine S-thiosulfotransferase: soxA (GO485_14565); L-cysteine S-thiosulfotransferase: soxX (GO485_14580); sulfur-oxidizing protein SoxY: GO485_14575; sulfur-oxidizing protein SoxZ: soxZ (GO485_14570).
  Hydrogen sulfide => Sulfur. Hydrogen sulfide + 2 Ferricytochrome c <=> Sulfur + 2 Ferrocytochrome c + 2 H+ (R09499, EC 1.8.2.3). Catalysed by sulfide dehydrogenase [flavocytochrome c] flavoprotein chain: GO485_14555; cytochrome subunit of sulfide dehydrogenase: GO485_14560.
  Hydrogen sulfide => L-Cysteine. O-Acetyl-L-serine + Hydrogen sulfide <=> L-Cysteine + Acetate (R00897, EC 2.5.1.47). Catalysed by cysteine synthase: cysK (GO485_12800).
  Links Tetrathionate and Thiosulfate. Tetrathionate + 2 e- <=> 2 Thiosulfate (R10150). Catalysed by tetrathionate reductase subunit B: GO485_03460.

Modules complete in this genome:
  Cysteine biosynthesis, serine => cysteine (M00021)
  Sulfide oxidation, sulfide => sulfur (M00985)
